A KEGG organism pathway
Organism: Collimonas pratensis (Prokaryotes > Bacteria > Betaproteobacteria > Collimonas) (part 1 of 8)
Projected from a reference pathway through KEGG orthologs, so not all of it need apply to this organism.

Reaction sequence 1
Step 1: Acetyl-[acyl-carrier protein] + Malonyl-[acyl-carrier protein] <=> Acetoacetyl-[acp]. Acetyl-[acyl-carrier protein] + Malonyl-[acyl-carrier protein] <=> Acetoacetyl-[acp] + CO2 + Acyl-carrier protein (R04355, EC 2.3.1.179, 2.3.1.41). Catalysed by 3-oxoacyl-[acyl-carrier-protein] synthase I: CPter91_2465; 3-oxoacyl-[acyl-carrier-protein] synthase II: fabF (CPter91_1669), CPter91_2468, CPter91_2985.
Step 2: Acetoacetyl-[acp] <=> (3R)-3-Hydroxybutanoyl-[acyl-carrier protein]. (3R)-3-Hydroxybutanoyl-[acyl-carrier protein] + NADP+ <=> Acetoacetyl-[acp] + NADPH + H+ (R04533, EC 1.1.1.100). Catalysed by 3-oxoacyl-[acyl-carrier protein] reductase: fabG (CPter91_1667), CPter91_2467, CPter91_2781, CPter91_4279.
Step 3: (3R)-3-Hydroxybutanoyl-[acyl-carrier protein] <=> But-2-enoyl-[acyl-carrier protein]. (3R)-3-Hydroxybutanoyl-[acyl-carrier protein] <=> But-2-enoyl-[acyl-carrier protein] + H2O (R04428, EC 4.2.1.59). Catalysed by 3-hydroxyacyl-[acyl-carrier-protein] dehydratase: fabZ (CPter91_3683).
Step 4: But-2-enoyl-[acyl-carrier protein] <=> Butyryl-[acp]. Butyryl-[acp] + NAD+ <=> But-2-enoyl-[acyl-carrier protein] + NADH + H+ (R04429, EC 1.3.1.9). Catalysed by enoyl-[acyl-carrier protein] reductase I: fabI (CPter91_3510); enoyl-[acyl-carrier protein] reductase / trans-2-enoyl-CoA reductase (NAD+): CPter91_1940. Alternatively: Butyryl-[acp] + NADP+ <=> But-2-enoyl-[acyl-carrier protein] + NADPH + H+ (R04430, EC 1.3.1.10). Catalysed by enoyl-[acyl-carrier protein] reductase I: fabI.
Step 5: Butyryl-[acp] + Malonyl-[acyl-carrier protein] <=> 3-Oxohexanoyl-[acp]. Butyryl-[acp] + Malonyl-[acyl-carrier protein] <=> 3-Oxohexanoyl-[acp] + CO2 + Acyl-carrier protein (R04952, EC 2.3.1.179, 2.3.1.41). Catalysed by 3-oxoacyl-[acyl-carrier-protein] synthase I: CPter91_2465; 3-oxoacyl-[acyl-carrier-protein] synthase II: fabF, CPter91_2468, CPter91_2985.
Step 6: 3-Oxohexanoyl-[acp] <=> (3R)-3-Hydroxyhexanoyl-[acyl-carrier protein]. (3R)-3-Hydroxyhexanoyl-[acyl-carrier protein] + NADP+ <=> 3-Oxohexanoyl-[acp] + NADPH + H+ (R04953, EC 1.1.1.100). Catalysed by 3-oxoacyl-[acyl-carrier protein] reductase: fabG, CPter91_2467, CPter91_2781, CPter91_4279.
Step 7: (3R)-3-Hydroxyhexanoyl-[acyl-carrier protein] <=> trans-Hex-2-enoyl-[acp]. (3R)-3-Hydroxyhexanoyl-[acyl-carrier protein] <=> trans-Hex-2-enoyl-[acp] + H2O (R04954, EC 4.2.1.59). Catalysed by 3-hydroxyacyl-[acyl-carrier-protein] dehydratase: fabZ.
Step 8: trans-Hex-2-enoyl-[acp] <=> Hexanoyl-[acp]. Hexanoyl-[acp] + NAD+ <=> trans-Hex-2-enoyl-[acp] + NADH + H+ (R04955, EC 1.3.1.9). Catalysed by enoyl-[acyl-carrier protein] reductase I: fabI; enoyl-[acyl-carrier protein] reductase / trans-2-enoyl-CoA reductase (NAD+): CPter91_1940. Alternatively: Hexanoyl-[acp] + NADP+ <=> trans-Hex-2-enoyl-[acp] + NADPH + H+ (R04956, EC 1.3.1.10). Catalysed by enoyl-[acyl-carrier protein] reductase I: fabI.
Step 9: Hexanoyl-[acp] + Malonyl-[acyl-carrier protein] <=> 3-Oxooctanoyl-[acp]. Hexanoyl-[acp] + Malonyl-[acyl-carrier protein] <=> 3-Oxooctanoyl-[acp] + CO2 + Acyl-carrier protein (R04957, EC 2.3.1.179, 2.3.1.41). Catalysed by 3-oxoacyl-[acyl-carrier-protein] synthase I: CPter91_2465; 3-oxoacyl-[acyl-carrier-protein] synthase II: fabF, CPter91_2468, CPter91_2985.
Step 10: 3-Oxooctanoyl-[acp] <=> (3R)-3-Hydroxyoctanoyl-[acyl-carrier protein]. (3R)-3-Hydroxyoctanoyl-[acyl-carrier protein] + NADP+ <=> 3-Oxooctanoyl-[acp] + NADPH + H+ (R04536, EC 1.1.1.100). Catalysed by 3-oxoacyl-[acyl-carrier protein] reductase: fabG, CPter91_2467, CPter91_2781, CPter91_4279.
Step 11: (3R)-3-Hydroxyoctanoyl-[acyl-carrier protein] <=> trans-Oct-2-enoyl-[acp]. (3R)-3-Hydroxyoctanoyl-[acyl-carrier protein] <=> trans-Oct-2-enoyl-[acp] + H2O (R04537, EC 4.2.1.59). Catalysed by 3-hydroxyacyl-[acyl-carrier-protein] dehydratase: fabZ.
Step 12: trans-Oct-2-enoyl-[acp] <=> Octanoyl-[acp]. Octanoyl-[acp] + NAD+ <=> trans-Oct-2-enoyl-[acp] + NADH + H+ (R04958, EC 1.3.1.9). Catalysed by enoyl-[acyl-carrier protein] reductase I: fabI; enoyl-[acyl-carrier protein] reductase / trans-2-enoyl-CoA reductase (NAD+): CPter91_1940. Alternatively: Octanoyl-[acp] + NADP+ <=> trans-Oct-2-enoyl-[acp] + NADPH + H+ (R04959, EC 1.3.1.10). Catalysed by enoyl-[acyl-carrier protein] reductase I: fabI.
Step 13: Octanoyl-[acp] + Malonyl-[acyl-carrier protein] <=> 3-Oxodecanoyl-[acp]. Octanoyl-[acp] + Malonyl-[acyl-carrier protein] <=> 3-Oxodecanoyl-[acp] + CO2 + Acyl-carrier protein (R04960, EC 2.3.1.179, 2.3.1.41). Catalysed by 3-oxoacyl-[acyl-carrier-protein] synthase I: CPter91_2465; 3-oxoacyl-[acyl-carrier-protein] synthase II: fabF, CPter91_2468, CPter91_2985.
Step 14: 3-Oxodecanoyl-[acp] <=> (3R)-3-Hydroxydecanoyl-[acyl-carrier protein]. (3R)-3-Hydroxydecanoyl-[acyl-carrier protein] + NADP+ <=> 3-Oxodecanoyl-[acp] + NADPH (R04534, EC 1.1.1.100). Catalysed by 3-oxoacyl-[acyl-carrier protein] reductase: fabG, CPter91_2467, CPter91_2781, CPter91_4279.
Step 15: (3R)-3-Hydroxydecanoyl-[acyl-carrier protein] <=> trans-Dec-2-enoyl-[acp]. (3R)-3-Hydroxydecanoyl-[acyl-carrier protein] <=> trans-Dec-2-enoyl-[acp] + H2O (R04535, EC 4.2.1.59). Catalysed by 3-hydroxyacyl-[acyl-carrier-protein] dehydratase: fabZ.
Step 16: trans-Dec-2-enoyl-[acp] <=> Decanoyl-[acp]. Decanoyl-[acp] + NAD+ <=> trans-Dec-2-enoyl-[acp] + NADH + H+ (R04961, EC 1.3.1.9). Catalysed by enoyl-[acyl-carrier protein] reductase I: fabI; enoyl-[acyl-carrier protein] reductase / trans-2-enoyl-CoA reductase (NAD+): CPter91_1940. Alternatively: Decanoyl-[acp] + NADP+ <=> trans-Dec-2-enoyl-[acp] + NADPH + H+ (R04962, EC 1.3.1.10). Catalysed by enoyl-[acyl-carrier protein] reductase I: fabI.
Step 17: Decanoyl-[acp] + Malonyl-[acyl-carrier protein] <=> 3-Oxododecanoyl-[acp]. Decanoyl-[acp] + Malonyl-[acyl-carrier protein] <=> 3-Oxododecanoyl-[acp] + CO2 + Acyl-carrier protein (R04963, EC 2.3.1.179, 2.3.1.41). Catalysed by 3-oxoacyl-[acyl-carrier-protein] synthase I: CPter91_2465; 3-oxoacyl-[acyl-carrier-protein] synthase II: fabF, CPter91_2468, CPter91_2985.
Step 18: 3-Oxododecanoyl-[acp] <=> (3R)-3-Hydroxydodecanoyl-[acyl-carrier protein]. (3R)-3-Hydroxydodecanoyl-[acyl-carrier protein] + NADP+ <=> 3-Oxododecanoyl-[acp] + NADPH + H+ (R04964, EC 1.1.1.100). Catalysed by 3-oxoacyl-[acyl-carrier protein] reductase: fabG, CPter91_2467, CPter91_2781, CPter91_4279.
Step 19: (3R)-3-Hydroxydodecanoyl-[acyl-carrier protein] <=> trans-Dodec-2-enoyl-[acp]. (3R)-3-Hydroxydodecanoyl-[acyl-carrier protein] <=> trans-Dodec-2-enoyl-[acp] + H2O (R04965, EC 4.2.1.59). Catalysed by 3-hydroxyacyl-[acyl-carrier-protein] dehydratase: fabZ.
Step 20: trans-Dodec-2-enoyl-[acp] <=> Dodecanoyl-[acyl-carrier protein]. Dodecanoyl-[acyl-carrier protein] + NAD+ <=> trans-Dodec-2-enoyl-[acp] + NADH + H+ (R04724, EC 1.3.1.9). Catalysed by enoyl-[acyl-carrier protein] reductase I: fabI; enoyl-[acyl-carrier protein] reductase / trans-2-enoyl-CoA reductase (NAD+): CPter91_1940. Alternatively: Dodecanoyl-[acyl-carrier protein] + NADP+ <=> trans-Dodec-2-enoyl-[acp] + NADPH + H+ (R04725, EC 1.3.1.10). Catalysed by enoyl-[acyl-carrier protein] reductase I: fabI.
Step 21: Dodecanoyl-[acyl-carrier protein] + Malonyl-[acyl-carrier protein] <=> 3-Oxotetradecanoyl-[acp]. Dodecanoyl-[acyl-carrier protein] + Malonyl-[acyl-carrier protein] <=> 3-Oxotetradecanoyl-[acp] + CO2 + Acyl-carrier protein (R04726, EC 2.3.1.179, 2.3.1.41). Catalysed by 3-oxoacyl-[acyl-carrier-protein] synthase I: CPter91_2465; 3-oxoacyl-[acyl-carrier-protein] synthase II: fabF, CPter91_2468, CPter91_2985.
Step 22: 3-Oxotetradecanoyl-[acp] <=> (3R)-3-Hydroxytetradecanoyl-[acyl-carrier protein]. (3R)-3-Hydroxytetradecanoyl-[acyl-carrier protein] + NADP+ <=> 3-Oxotetradecanoyl-[acp] + NADPH + H+ (R04566, EC 1.1.1.100). Catalysed by 3-oxoacyl-[acyl-carrier protein] reductase: fabG, CPter91_2467, CPter91_2781, CPter91_4279.
Step 23: (3R)-3-Hydroxytetradecanoyl-[acyl-carrier protein] <=> trans-Tetradec-2-enoyl-[acp]. (3R)-3-Hydroxytetradecanoyl-[acyl-carrier protein] <=> trans-Tetradec-2-enoyl-[acp] + H2O (R04568, EC 4.2.1.59). Catalysed by 3-hydroxyacyl-[acyl-carrier-protein] dehydratase: fabZ.
Step 24: trans-Tetradec-2-enoyl-[acp] <=> Tetradecanoyl-[acp]. Tetradecanoyl-[acp] + NAD+ <=> trans-Tetradec-2-enoyl-[acp] + NADH + H+ (R04966, EC 1.3.1.9). Catalysed by enoyl-[acyl-carrier protein] reductase I: fabI; enoyl-[acyl-carrier protein] reductase / trans-2-enoyl-CoA reductase (NAD+): CPter91_1940. Alternatively: Tetradecanoyl-[acp] + NADP+ <=> trans-Tetradec-2-enoyl-[acp] + NADPH + H+ (R04967, EC 1.3.1.10). Catalysed by enoyl-[acyl-carrier protein] reductase I: fabI.
Step 25: Tetradecanoyl-[acp] + Malonyl-[acyl-carrier protein] <=> 3-Oxohexadecanoyl-[acp]. Tetradecanoyl-[acp] + Malonyl-[acyl-carrier protein] <=> 3-Oxohexadecanoyl-[acp] + CO2 + Acyl-carrier protein (R04968, EC 2.3.1.179, 2.3.1.41). Catalysed by 3-oxoacyl-[acyl-carrier-protein] synthase I: CPter91_2465; 3-oxoacyl-[acyl-carrier-protein] synthase II: fabF, CPter91_2468, CPter91_2985.
Step 26: 3-Oxohexadecanoyl-[acp] <=> (3R)-3-Hydroxypalmitoyl-[acyl-carrier protein]. (3R)-3-Hydroxypalmitoyl-[acyl-carrier protein] + NADP+ <=> 3-Oxohexadecanoyl-[acp] + NADPH + H+ (R04543, EC 1.1.1.100). Catalysed by 3-oxoacyl-[acyl-carrier protein] reductase: fabG, CPter91_2467, CPter91_2781, CPter91_4279.
Step 27: (3R)-3-Hydroxypalmitoyl-[acyl-carrier protein] <=> trans-Hexadec-2-enoyl-[acp]. (3R)-3-Hydroxypalmitoyl-[acyl-carrier protein] <=> trans-Hexadec-2-enoyl-[acp] + H2O (R04544, EC 4.2.1.59). Catalysed by 3-hydroxyacyl-[acyl-carrier-protein] dehydratase: fabZ.
Step 28: trans-Hexadec-2-enoyl-[acp] <=> Hexadecanoyl-[acp]. Hexadecanoyl-[acp] + NAD+ <=> trans-Hexadec-2-enoyl-[acp] + NADH + H+ (R04969, EC 1.3.1.9). Catalysed by enoyl-[acyl-carrier protein] reductase I: fabI; enoyl-[acyl-carrier protein] reductase / trans-2-enoyl-CoA reductase (NAD+): CPter91_1940. Alternatively: Hexadecanoyl-[acp] + NADP+ <=> trans-Hexadec-2-enoyl-[acp] + NADPH + H+ (R04970, EC 1.3.1.10). Catalysed by enoyl-[acyl-carrier protein] reductase I: fabI.

Reaction sequence 2
Step 1: Palmitoyl-CoA <=> trans-Hexadec-2-enoyl-CoA. Palmitoyl-CoA + FAD <=> trans-Hexadec-2-enoyl-CoA + FADH2 (R01279, EC 1.3.8.7, 1.3.8.8, 1.3.99.-). Catalysed by acyl-CoA dehydrogenase: CPter91_2602, CPter91_4771; long-chain-acyl-CoA dehydrogenase: CPter91_3872; acyl-CoA dehydrogenase: CPter91_3952.
Step 2: trans-Hexadec-2-enoyl-CoA <=> (S)-3-Hydroxyhexadecanoyl-CoA. (S)-3-Hydroxyhexadecanoyl-CoA <=> trans-Hexadec-2-enoyl-CoA + H2O (R04738, EC 4.2.1.17). Catalysed by enoyl-CoA hydratase: CPter91_0819; 3-hydroxyacyl-CoA dehydrogenase / enoyl-CoA hydratase / 3-hydroxybutyryl-CoA epimerase: CPter91_3867.
Step 3: (S)-3-Hydroxyhexadecanoyl-CoA <=> 3-Oxopalmitoyl-CoA. (S)-3-Hydroxyhexadecanoyl-CoA + NAD+ <=> 3-Oxopalmitoyl-CoA + NADH + H+ (R04737, EC 1.1.1.35). Catalysed by 3-hydroxyacyl-CoA dehydrogenase / enoyl-CoA hydratase / 3-hydroxybutyryl-CoA epimerase: CPter91_3867; 3-hydroxyacyl-CoA dehydrogenase: CPter91_0615.
Step 4: 3-Oxopalmitoyl-CoA <=> Tetradecanoyl-CoA + Acetyl-CoA. Tetradecanoyl-CoA + Acetyl-CoA <=> CoA + 3-Oxopalmitoyl-CoA (R03991, EC 2.3.1.16). Catalysed by acetyl-CoA acyltransferase: CPter91_0617.
Step 5: Tetradecanoyl-CoA <=> trans-Tetradec-2-enoyl-CoA. Tetradecanoyl-CoA + FAD <=> trans-Tetradec-2-enoyl-CoA + FADH2 (R03990, EC 1.3.8.7, 1.3.8.8, 1.3.99.-). Catalysed by acyl-CoA dehydrogenase: CPter91_2602, CPter91_4771; long-chain-acyl-CoA dehydrogenase: CPter91_3872; acyl-CoA dehydrogenase: CPter91_3952.
Step 6: trans-Tetradec-2-enoyl-CoA <=> (S)-3-Hydroxytetradecanoyl-CoA. (S)-3-Hydroxytetradecanoyl-CoA <=> trans-Tetradec-2-enoyl-CoA + H2O (R04740, EC 4.2.1.17). Catalysed by enoyl-CoA hydratase: CPter91_0819; 3-hydroxyacyl-CoA dehydrogenase / enoyl-CoA hydratase / 3-hydroxybutyryl-CoA epimerase: CPter91_3867.
Step 7: (S)-3-Hydroxytetradecanoyl-CoA <=> 3-Oxotetradecanoyl-CoA. (S)-3-Hydroxytetradecanoyl-CoA + NAD+ <=> 3-Oxotetradecanoyl-CoA + NADH (R04739, EC 1.1.1.35). Catalysed by 3-hydroxyacyl-CoA dehydrogenase / enoyl-CoA hydratase / 3-hydroxybutyryl-CoA epimerase: CPter91_3867; 3-hydroxyacyl-CoA dehydrogenase: CPter91_0615.
Step 8: 3-Oxotetradecanoyl-CoA <=> Lauroyl-CoA + Acetyl-CoA. Lauroyl-CoA + Acetyl-CoA <=> CoA + 3-Oxotetradecanoyl-CoA (R03858, EC 2.3.1.16). Catalysed by acetyl-CoA acyltransferase: CPter91_0617.
Step 9: Lauroyl-CoA <=> 2-trans-Dodecenoyl-CoA. Lauroyl-CoA + FAD <=> 2-trans-Dodecenoyl-CoA + FADH2 (R03857, EC 1.3.8.7, 1.3.8.8, 1.3.99.-). Catalysed by acyl-CoA dehydrogenase: CPter91_2602, CPter91_4771; long-chain-acyl-CoA dehydrogenase: CPter91_3872; acyl-CoA dehydrogenase: CPter91_3952.
Step 10: 2-trans-Dodecenoyl-CoA <=> (S)-3-Hydroxydodecanoyl-CoA. (S)-3-Hydroxydodecanoyl-CoA <=> 2-trans-Dodecenoyl-CoA + H2O (R04170, EC 4.2.1.17). Catalysed by enoyl-CoA hydratase: CPter91_0819; 3-hydroxyacyl-CoA dehydrogenase / enoyl-CoA hydratase / 3-hydroxybutyryl-CoA epimerase: CPter91_3867.
Step 11: (S)-3-Hydroxydodecanoyl-CoA <=> 3-Oxododecanoyl-CoA. (S)-3-Hydroxydodecanoyl-CoA + NAD+ <=> 3-Oxododecanoyl-CoA + NADH + H+ (R04741, EC 1.1.1.35). Catalysed by 3-hydroxyacyl-CoA dehydrogenase / enoyl-CoA hydratase / 3-hydroxybutyryl-CoA epimerase: CPter91_3867; 3-hydroxyacyl-CoA dehydrogenase: CPter91_0615.
Step 12: 3-Oxododecanoyl-CoA <=> Decanoyl-CoA + Acetyl-CoA. Decanoyl-CoA + Acetyl-CoA <=> CoA + 3-Oxododecanoyl-CoA (R04742, EC 2.3.1.16). Catalysed by acetyl-CoA acyltransferase: CPter91_0617.
Step 13: Decanoyl-CoA <=> trans-Dec-2-enoyl-CoA. Decanoyl-CoA + FAD <=> trans-Dec-2-enoyl-CoA + FADH2 (R04754, EC 1.3.8.7, 1.3.8.8, 1.3.99.-). Catalysed by acyl-CoA dehydrogenase: CPter91_2602, CPter91_4771; long-chain-acyl-CoA dehydrogenase: CPter91_3872; acyl-CoA dehydrogenase: CPter91_3952.
Step 14: trans-Dec-2-enoyl-CoA <=> (S)-Hydroxydecanoyl-CoA. (S)-Hydroxydecanoyl-CoA <=> trans-Dec-2-enoyl-CoA + H2O (R04744, EC 4.2.1.17). Catalysed by enoyl-CoA hydratase: CPter91_0819; 3-hydroxyacyl-CoA dehydrogenase / enoyl-CoA hydratase / 3-hydroxybutyryl-CoA epimerase: CPter91_3867.
Step 15: (S)-Hydroxydecanoyl-CoA <=> 3-Oxodecanoyl-CoA. (S)-Hydroxydecanoyl-CoA + NAD+ <=> 3-Oxodecanoyl-CoA + NADH + H+ (R04743, EC 1.1.1.35). Catalysed by 3-hydroxyacyl-CoA dehydrogenase: CPter91_0615.
Step 16: 3-Oxodecanoyl-CoA <=> Octanoyl-CoA + Acetyl-CoA. Octanoyl-CoA + Acetyl-CoA <=> CoA + 3-Oxodecanoyl-CoA (R03778, EC 2.3.1.16). Catalysed by acetyl-CoA acyltransferase: CPter91_0617.
Step 17: Octanoyl-CoA <=> trans-Oct-2-enoyl-CoA. Octanoyl-CoA + FAD <=> trans-Oct-2-enoyl-CoA + FADH2 (R03777, EC 1.3.8.7, 1.3.8.8, 1.3.99.-). Catalysed by acyl-CoA dehydrogenase: CPter91_2602, CPter91_4771; long-chain-acyl-CoA dehydrogenase: CPter91_3872; acyl-CoA dehydrogenase: CPter91_3952.
Step 18: trans-Oct-2-enoyl-CoA <=> (S)-3-Hydroxyoctanoyl-CoA. (S)-3-Hydroxyoctanoyl-CoA <=> trans-Oct-2-enoyl-CoA + H2O (R04746, EC 4.2.1.17). Catalysed by enoyl-CoA hydratase: CPter91_0819; 3-hydroxyacyl-CoA dehydrogenase / enoyl-CoA hydratase / 3-hydroxybutyryl-CoA epimerase: CPter91_3867.
Step 19: (S)-3-Hydroxyoctanoyl-CoA <=> 3-Oxooctanoyl-CoA. (S)-3-Hydroxyoctanoyl-CoA + NAD+ <=> 3-Oxooctanoyl-CoA + NADH + H+ (R04745, EC 1.1.1.35). Catalysed by 3-hydroxyacyl-CoA dehydrogenase / enoyl-CoA hydratase / 3-hydroxybutyryl-CoA epimerase: CPter91_3867; 3-hydroxyacyl-CoA dehydrogenase: CPter91_0615.
Step 20: 3-Oxooctanoyl-CoA <=> Hexanoyl-CoA + Acetyl-CoA. Hexanoyl-CoA + Acetyl-CoA <=> CoA + 3-Oxooctanoyl-CoA (R04747, EC 2.3.1.16). Catalysed by acetyl-CoA acyltransferase: CPter91_0617.
Step 21: Hexanoyl-CoA <=> trans-Hex-2-enoyl-CoA. Hexanoyl-CoA + FAD <=> trans-Hex-2-enoyl-CoA + FADH2 (R04751, EC 1.3.8.7, 1.3.8.8, 1.3.99.-). Catalysed by acyl-CoA dehydrogenase: CPter91_2602, CPter91_4771; long-chain-acyl-CoA dehydrogenase: CPter91_3872; acyl-CoA dehydrogenase: CPter91_3952.
Step 22: trans-Hex-2-enoyl-CoA <=> (S)-Hydroxyhexanoyl-CoA. (S)-Hydroxyhexanoyl-CoA <=> trans-Hex-2-enoyl-CoA + H2O (R04749, EC 4.2.1.17). Catalysed by enoyl-CoA hydratase: CPter91_0819; 3-hydroxyacyl-CoA dehydrogenase / enoyl-CoA hydratase / 3-hydroxybutyryl-CoA epimerase: CPter91_3867.
Step 23: (S)-Hydroxyhexanoyl-CoA <=> 3-Oxohexanoyl-CoA. (S)-Hydroxyhexanoyl-CoA + NAD+ <=> 3-Oxohexanoyl-CoA + NADH + H+ (R04748, EC 1.1.1.35). Catalysed by 3-hydroxyacyl-CoA dehydrogenase / enoyl-CoA hydratase / 3-hydroxybutyryl-CoA epimerase: CPter91_3867; 3-hydroxyacyl-CoA dehydrogenase: CPter91_0615.
Step 24: 3-Oxohexanoyl-CoA <=> Butanoyl-CoA + Acetyl-CoA. Acetyl-CoA + Butanoyl-CoA <=> CoA + 3-Oxohexanoyl-CoA (R01177, EC 2.3.1.16, 2.3.1.9). Catalysed by acetyl-CoA C-acetyltransferase: CPter91_0566, CPter91_3866, CPter91_5341; acetyl-CoA acyltransferase: CPter91_0617.
Step 25: Butanoyl-CoA <=> Crotonoyl-CoA. Butanoyl-CoA + FAD <=> FADH2 + Crotonoyl-CoA (R01175, EC 1.3.8.7, 1.3.99.-). Catalysed by acyl-CoA dehydrogenase: CPter91_2602, CPter91_4771; acyl-CoA dehydrogenase: CPter91_3952.
Step 26: Crotonoyl-CoA <=> (S)-3-Hydroxybutanoyl-CoA. (S)-3-Hydroxybutanoyl-CoA <=> Crotonoyl-CoA + H2O (R03026, EC 4.2.1.17). Catalysed by enoyl-CoA hydratase: CPter91_0819; 3-hydroxyacyl-CoA dehydrogenase / enoyl-CoA hydratase / 3-hydroxybutyryl-CoA epimerase: CPter91_3867.
Step 27: (S)-3-Hydroxybutanoyl-CoA <=> Acetoacetyl-CoA. (S)-3-Hydroxybutanoyl-CoA + NAD+ <=> Acetoacetyl-CoA + NADH + H+ (R01975, EC 1.1.1.35). Catalysed by 3-hydroxyacyl-CoA dehydrogenase / enoyl-CoA hydratase / 3-hydroxybutyryl-CoA epimerase: CPter91_3867; 3-hydroxyacyl-CoA dehydrogenase: CPter91_0615.
Step 28: Acetoacetyl-CoA <=> Acetyl-CoA. 2 Acetyl-CoA <=> CoA + Acetoacetyl-CoA (R00238, EC 2.3.1.16, 2.3.1.9). Catalysed by acetyl-CoA C-acetyltransferase: CPter91_0566, CPter91_3866, CPter91_5341; acetyl-CoA acyltransferase: CPter91_0617.

Reaction sequence 3 (genes listed for only part of it)
Step 1: GTP <=> Formamidopyrimidine nucleoside triphosphate. GTP + H2O <=> Formamidopyrimidine nucleoside triphosphate (R00428, EC 3.5.4.16). Catalysed by GTP cyclohydrolase IA: folE (CPter91_1275); GTP cyclohydrolase IB: folE2 (CPter91_0856).
Step 2: Formamidopyrimidine nucleoside triphosphate <=> 2,5-Diaminopyrimidine nucleoside triphosphate. Formamidopyrimidine nucleoside triphosphate + H2O <=> 2,5-Diaminopyrimidine nucleoside triphosphate + Formate (R05046, EC 3.5.4.16). Catalysed by GTP cyclohydrolase IA: folE; GTP cyclohydrolase IB: folE2.
Step 3: 2,5-Diaminopyrimidine nucleoside triphosphate <=> 2,5-Diamino-6-(5'-triphosphoryl-3',4'-trihydroxy-2'-oxopentyl)-amino-4-oxopyrimidine (R05048, EC 3.5.4.16). Catalysed by GTP cyclohydrolase IA: folE; GTP cyclohydrolase IB: folE2.
Step 4: 2,5-Diamino-6-(5'-triphosphoryl-3',4'-trihydroxy-2'-oxopentyl)-amino-4-oxopyrimidine <=> 7,8-Dihydroneopterin 3'-triphosphate. 7,8-Dihydroneopterin 3'-triphosphate + H2O <=> 2,5-Diamino-6-(5'-triphosphoryl-3',4'-trihydroxy-2'-oxopentyl)-amino-4-oxopyrimidine (R04639, EC 3.5.4.16). Catalysed by GTP cyclohydrolase IA: folE; GTP cyclohydrolase IB: folE2.
Step 5: 7,8-Dihydroneopterin 3'-triphosphate <=> Dihydroneopterin phosphate. 7,8-Dihydroneopterin 3'-triphosphate + H2O <=> Dihydroneopterin phosphate + Diphosphate (R04638, EC 3.6.1.67). Catalysed by dihydroneopterin triphosphate diphosphatase: CPter91_0765.
Step 6: Dihydroneopterin phosphate <=> 7,8-Dihydroneopterin. Reaction R04621. No gene is listed for this step.
  Alternative to steps 5-6: 7,8-Dihydroneopterin 3'-triphosphate <=> 7,8-Dihydroneopterin. 7,8-Dihydroneopterin 3'-triphosphate + 3 H2O <=> 7,8-Dihydroneopterin + 3 Orthophosphate (R04620, EC 3.1.3.1). Catalysed by alkaline phosphatase: CPter91_4852, CPter91_4853; alkaline phosphatase D: CPter91_4464, CPter91_5056.
Step 7: 7,8-Dihydroneopterin <=> 6-(Hydroxymethyl)-7,8-dihydropterin. 7,8-Dihydroneopterin <=> Glycolaldehyde + 6-(Hydroxymethyl)-7,8-dihydropterin (R03504, EC 4.1.2.25). Catalysed by 7,8-dihydroneopterin aldolase/epimerase/oxygenase: CPter91_0454, CPter91_1439.
Step 8: 6-(Hydroxymethyl)-7,8-dihydropterin <=> 6-Hydroxymethyl-7,8-dihydropterin diphosphate. ATP + 6-(Hydroxymethyl)-7,8-dihydropterin <=> AMP + 6-Hydroxymethyl-7,8-dihydropterin diphosphate (R03503, EC 2.7.6.3). Catalysed by 2-amino-4-hydroxy-6-hydroxymethyldihydropteridine diphosphokinase: folK (CPter91_4797).
Step 9: From the product of step 7: 6-(Hydroxymethyl)-7,8-dihydropterin <=> Dihydropteroate. 6-(Hydroxymethyl)-7,8-dihydropterin + 4-Aminobenzoate <=> Dihydropteroate + H2O (R03066, EC 2.5.1.15). Catalysed by dihydropteroate synthase: folP (CPter91_3248).
Step 10: From the product of step 8: 6-Hydroxymethyl-7,8-dihydropterin diphosphate <=> Dihydropteroate. 6-Hydroxymethyl-7,8-dihydropterin diphosphate + 4-Aminobenzoate <=> Diphosphate + Dihydropteroate (R03067, EC 2.5.1.15). Catalysed by dihydropteroate synthase: folP.
Step 11: Dihydropteroate <=> Dihydrofolate. ATP + Dihydropteroate + L-Glutamate <=> ADP + Orthophosphate + Dihydrofolate (R02237, EC 6.3.2.12, 6.3.2.17). Catalysed by dihydrofolate synthase / folylpolyglutamate synthase: folC (CPter91_2442).
Step 12: Dihydrofolate <=> Tetrahydrofolate. Tetrahydrofolate + NAD+ <=> Dihydrofolate + NADH + H+ (R00936, EC 1.5.1.3). Catalysed by dihydrofolate reductase: dfrA (CPter91_3549). Alternatively: Tetrahydrofolate + NADP+ <=> Dihydrofolate + NADPH + H+ (R00939, EC 1.5.1.3). Catalysed by dihydrofolate reductase: dfrA.

Reaction sequence 4
Step 1: Acetyl-CoA + Oxaloacetate <=> Citrate. Citrate + CoA <=> Acetyl-CoA + H2O + Oxaloacetate (R00351, EC 2.3.3.1, 2.3.3.5). Catalysed by citrate synthase: gltA (CPter91_2292), CPter91_3864; 2-methylcitrate synthase: CPter91_4111.
Step 2: Citrate <=> Isocitrate. Citrate <=> cis-Aconitate + H2O (R01325, EC 4.2.1.3). Catalysed by aconitate hydratase: acnA (CPter91_2281). Then: Isocitrate <=> cis-Aconitate + H2O (R01900, EC 4.2.1.3). Catalysed by aconitate hydratase: acnA. Alternatively: Citrate <=> Isocitrate (R01324, EC 4.2.1.3). Catalysed by aconitate hydratase: acnA.
Step 3: Isocitrate <=> 2-Oxoglutarate. Isocitrate + NADP+ <=> Oxalosuccinate + NADPH + H+ (R01899, EC 1.1.1.42). Catalysed by isocitrate dehydrogenase: icd (CPter91_1201), CPter91_1692. Then: Oxalosuccinate <=> 2-Oxoglutarate + CO2 (R00268, EC 1.1.1.42). Catalysed by isocitrate dehydrogenase: icd, CPter91_1692. Alternatively: Isocitrate + NADP+ <=> 2-Oxoglutarate + CO2 + NADPH + H+ (R00267, EC 1.1.1.42). Catalysed by isocitrate dehydrogenase: icd, CPter91_1692.
Step 4: 2-Oxoglutarate + Enzyme N6-(lipoyl)lysine => [Dihydrolipoyllysine-residue succinyltransferase] S-succinyldihydrolipoyllysine. 2-Oxoglutarate + Thiamin diphosphate <=> 3-Carboxy-1-hydroxypropyl-ThPP + CO2 (R00621, EC 1.2.4.2). Catalysed by 2-oxoglutarate dehydrogenase E1 component: sucA (CPter91_2293). Then: 3-Carboxy-1-hydroxypropyl-ThPP + Enzyme N6-(lipoyl)lysine <=> [Dihydrolipoyllysine-residue succinyltransferase] S-succinyldihydrolipoyllysine + Thiamin diphosphate (R03316, EC 1.2.4.2). Catalysed by 2-oxoglutarate dehydrogenase E1 component: sucA. Alternatively: 2-Oxoglutarate + Enzyme N6-(lipoyl)lysine <=> [Dihydrolipoyllysine-residue succinyltransferase] S-succinyldihydrolipoyllysine + CO2 (R01700, EC 1.2.4.2). Catalysed by 2-oxoglutarate dehydrogenase E1 component: sucA.
Step 5: [Dihydrolipoyllysine-residue succinyltransferase] S-succinyldihydrolipoyllysine => Succinyl-CoA + Enzyme N6-(dihydrolipoyl)lysine. Succinyl-CoA + Enzyme N6-(dihydrolipoyl)lysine <=> CoA + [Dihydrolipoyllysine-residue succinyltransferase] S-succinyldihydrolipoyllysine (R02570, EC 2.3.1.61). Catalysed by 2-oxoglutarate dehydrogenase E2 component (dihydrolipoamide succinyltransferase): sucB (CPter91_2295).
Step 6: Enzyme N6-(dihydrolipoyl)lysine <=> Enzyme N6-(lipoyl)lysine. Enzyme N6-(dihydrolipoyl)lysine + NAD+ <=> Enzyme N6-(lipoyl)lysine + NADH + H+ (R07618, EC 1.8.1.4). Catalysed by dihydrolipoyl dehydrogenase: lpdA (CPter91_2296), lpdA (CPter91_4383).
Step 7: Succinyl-CoA <=> Succinate. ATP + Succinate + CoA <=> ADP + Orthophosphate + Succinyl-CoA (R00405, EC 6.2.1.5). Catalysed by succinyl-CoA synthetase alpha subunit: sucD (CPter91_4658); succinyl-CoA synthetase beta subunit: sucC (CPter91_4659).
Step 8: Succinate <=> Fumarate. Quinone + Succinate <=> Hydroquinone + Fumarate (R02164, EC 1.3.5.1). Catalysed by succinate dehydrogenase flavoprotein subunit: sdhA (CPter91_2289); succinate dehydrogenase iron-sulfur subunit: CPter91_2290; succinate dehydrogenase cytochrome b subunit: sdhC (CPter91_2287); succinate dehydrogenase membrane anchor subunit: sdhD (CPter91_2288).
Step 9: Fumarate <=> (S)-Malate. (S)-Malate <=> Fumarate + H2O (R01082, EC 4.2.1.2). Catalysed by fumarate hydratase, class I: CPter91_4122; fumarate hydratase, class II: fumC (CPter91_3904).
Step 10: (S)-Malate <=> Oxaloacetate. (S)-Malate + NAD+ <=> Oxaloacetate + NADH + H+ (R00342, EC 1.1.1.37). Catalysed by malate dehydrogenase: mdh (CPter91_2284). Alternatively: (S)-Malate + Quinone <=> Oxaloacetate + Hydroquinone (R00361, EC 1.1.5.4). Catalysed by malate dehydrogenase (quinone): mqo (CPter91_2718).

Reaction sequence 5
Step 1: 5-Phospho-alpha-D-ribose 1-diphosphate + L-Glutamine <=> 5-Phosphoribosylamine. 5-Phosphoribosylamine + Diphosphate + L-Glutamate <=> L-Glutamine + 5-Phospho-alpha-D-ribose 1-diphosphate + H2O (R01072, EC 2.4.2.14). Catalysed by amidophosphoribosyltransferase: purF (CPter91_2445).
Step 2: 5-Phosphoribosylamine <=> 5'-Phosphoribosylglycinamide. ATP + 5-Phosphoribosylamine + Glycine <=> ADP + Orthophosphate + 5'-Phosphoribosylglycinamide (R04144, EC 6.3.4.13). Catalysed by phosphoribosylamine---glycine ligase: purD (CPter91_1154).
Step 3: 5'-Phosphoribosylglycinamide <=> 5'-Phosphoribosyl-N-formylglycinamide. 10-Formyltetrahydrofolate + 5'-Phosphoribosylglycinamide <=> Tetrahydrofolate + 5'-Phosphoribosyl-N-formylglycinamide (R04325, EC 2.1.2.2). Catalysed by phosphoribosylglycinamide formyltransferase 1: purN (CPter91_3824). Alternatively: Formate + ATP + 5'-Phosphoribosylglycinamide <=> ADP + Orthophosphate + 5'-Phosphoribosyl-N-formylglycinamide (R06974, EC 6.3.1.21). Catalysed by phosphoribosylglycinamide formyltransferase 2: purT (CPter91_3590).
Step 4: 5'-Phosphoribosyl-N-formylglycinamide <=> 2-(Formamido)-N1-(5'-phosphoribosyl)acetamidine. ATP + 5'-Phosphoribosyl-N-formylglycinamide + L-Glutamine + H2O <=> ADP + Orthophosphate + 2-(Formamido)-N1-(5'-phosphoribosyl)acetamidine + L-Glutamate (R04463, EC 6.3.5.3). Catalysed by phosphoribosylformylglycinamidine synthase: purL (CPter91_3128).
Step 5: 2-(Formamido)-N1-(5'-phosphoribosyl)acetamidine <=> Aminoimidazole ribotide. ATP + 2-(Formamido)-N1-(5'-phosphoribosyl)acetamidine <=> ADP + Orthophosphate + Aminoimidazole ribotide (R04208, EC 6.3.3.1). Catalysed by phosphoribosylformylglycinamidine cyclo-ligase: purM (CPter91_4802).
Step 6: Aminoimidazole ribotide <=> 5-Carboxyamino-1-(5-phospho-D-ribosyl)imidazole. ATP + Aminoimidazole ribotide + HCO3- <=> ADP + Orthophosphate + 5-Carboxyamino-1-(5-phospho-D-ribosyl)imidazole (R07404, EC 6.3.4.18). Catalysed by 5-(carboxyamino)imidazole ribonucleotide synthase: purK (CPter91_4639).
Step 7: 5-Carboxyamino-1-(5-phospho-D-ribosyl)imidazole <=> 1-(5-Phospho-D-ribosyl)-5-amino-4-imidazolecarboxylate (R07405, EC 5.4.99.18). Catalysed by 5-(carboxyamino)imidazole ribonucleotide mutase: purE (CPter91_4640).
Step 8: 1-(5-Phospho-D-ribosyl)-5-amino-4-imidazolecarboxylate <=> 1-(5'-Phosphoribosyl)-5-amino-4-(N-succinocarboxamide)-imidazole. ATP + 1-(5-Phospho-D-ribosyl)-5-amino-4-imidazolecarboxylate + L-Aspartate <=> ADP + Orthophosphate + 1-(5'-Phosphoribosyl)-5-amino-4-(N-succinocarboxamide)-imidazole (R04591, EC 6.3.2.6). Catalysed by phosphoribosylaminoimidazole-succinocarboxamide synthase: purC (CPter91_4641).
Step 9: 1-(5'-Phosphoribosyl)-5-amino-4-(N-succinocarboxamide)-imidazole <=> 1-(5'-Phosphoribosyl)-5-amino-4-imidazolecarboxamide. 1-(5'-Phosphoribosyl)-5-amino-4-(N-succinocarboxamide)-imidazole <=> Fumarate + 1-(5'-Phosphoribosyl)-5-amino-4-imidazolecarboxamide (R04559, EC 4.3.2.2). Catalysed by adenylosuccinate lyase: purB (CPter91_0889).
Step 10: 1-(5'-Phosphoribosyl)-5-amino-4-imidazolecarboxamide <=> 1-(5'-Phosphoribosyl)-5-formamido-4-imidazolecarboxamide. 10-Formyltetrahydrofolate + 1-(5'-Phosphoribosyl)-5-amino-4-imidazolecarboxamide <=> Tetrahydrofolate + 1-(5'-Phosphoribosyl)-5-formamido-4-imidazolecarboxamide (R04560, EC 2.1.2.3). Catalysed by phosphoribosylaminoimidazolecarboxamide formyltransferase / IMP cyclohydrolase: purH (CPter91_4925).
Step 11: 1-(5'-Phosphoribosyl)-5-formamido-4-imidazolecarboxamide <=> IMP. IMP + H2O <=> 1-(5'-Phosphoribosyl)-5-formamido-4-imidazolecarboxamide (R01127, EC 3.5.4.10). Catalysed by phosphoribosylaminoimidazolecarboxamide formyltransferase / IMP cyclohydrolase: purH.

Reaction sequence 6
Step 1: beta-D-Glucose 6-phosphate <=> D-Glucono-1,5-lactone 6-phosphate. beta-D-Glucose 6-phosphate + NADP+ <=> D-Glucono-1,5-lactone 6-phosphate + NADPH + H+ (R02736, EC 1.1.1.363, 1.1.1.49). Catalysed by glucose-6-phosphate 1-dehydrogenase: zwf (CPter91_2553), zwf (CPter91_3522), zwf (CPter91_3529). Alternatively: beta-D-Glucose 6-phosphate + NAD+ <=> D-Glucono-1,5-lactone 6-phosphate + NADH + H+ (R10907, EC 1.1.1.363). Catalysed by glucose-6-phosphate 1-dehydrogenase: zwf.
Step 2: D-Glucono-1,5-lactone 6-phosphate <=> 6-Phospho-D-gluconate. D-Glucono-1,5-lactone 6-phosphate + H2O <=> 6-Phospho-D-gluconate (R02035, EC 3.1.1.31). Catalysed by 6-phosphogluconolactonase: CPter91_1044.
Step 3: 6-Phospho-D-gluconate <=> D-Ribulose 5-phosphate. 6-Phospho-D-gluconate + NADP+ <=> D-Ribulose 5-phosphate + CO2 + NADPH + H+ (R01528, EC 1.1.1.44). Catalysed by 6-phosphogluconate dehydrogenase: gnd (CPter91_2222). Alternatively: 6-Phospho-D-gluconate + NAD+ <=> D-Ribulose 5-phosphate + CO2 + NADH + H+ (R10221, EC 1.1.1.343). Catalysed by 6-phosphogluconate dehydrogenase: gnd.
Step 4: D-Ribulose 5-phosphate <=> D-Xylulose 5-phosphate (R01529, EC 5.1.3.1). Catalysed by ribulose-phosphate 3-epimerase: rpe (CPter91_0814).
Step 5: From the product of step 3: D-Ribulose 5-phosphate <=> D-Ribose 5-phosphate. D-Ribose 5-phosphate <=> D-Ribulose 5-phosphate (R01056, EC 5.3.1.6). Catalysed by ribose 5-phosphate isomerase A: rpiA (CPter91_3732).
Step 6: D-Ribose 5-phosphate + D-Xylulose 5-phosphate <=> Sedoheptulose 7-phosphate + D-Glyceraldehyde 3-phosphate. Sedoheptulose 7-phosphate + D-Glyceraldehyde 3-phosphate <=> D-Ribose 5-phosphate + D-Xylulose 5-phosphate (R01641, EC 2.2.1.1). Catalysed by transketolase: tkt (CPter91_1217), tkt (CPter91_2225).
Step 7: Sedoheptulose 7-phosphate + D-Glyceraldehyde 3-phosphate <=> D-Erythrose 4-phosphate + D-Fructose 6-phosphate (R08575, EC 2.2.1.2). Catalysed by transaldolase: tal (CPter91_1602), tal (CPter91_3534).
Step 8: D-Erythrose 4-phosphate + D-Xylulose 5-phosphate <=> D-Fructose 6-phosphate + D-Glyceraldehyde 3-phosphate. D-Fructose 6-phosphate + D-Glyceraldehyde 3-phosphate <=> D-Erythrose 4-phosphate + D-Xylulose 5-phosphate (R01067, EC 2.2.1.1). Catalysed by transketolase: tkt.
Step 9: D-Fructose 6-phosphate <=> alpha-D-Glucose 6-phosphate. alpha-D-Glucose 6-phosphate <=> D-Fructose 6-phosphate (R13199, EC 5.3.1.9). Catalysed by glucose-6-phosphate isomerase: CPter91_3521.
Step 10: alpha-D-Glucose 6-phosphate <=> beta-D-Glucose 6-phosphate (R02739, EC 5.1.3.15, 5.3.1.9). Catalysed by glucose-6-phosphate 1-epimerase: CPter91_5112; glucose-6-phosphate isomerase: CPter91_3521.

The pathway described above: Metabolic pathways - Collimonas pratensis
KEGG pathway cpra01100
Class: Pathway map
